# De Novo Triacylglycerol Biosynthesis TG(10:0/15:0/i-24:0) (SMP0108625, PW109667)

Organism: Bos taurus
Category: Metabolic

## Description
A triglyceride (TG, triacylglycerol, TAG, or triacylglyceride) is an ester derived from glycerol and three fatty acids. Triglycerides are the main constituents of body fat in humans and other animals, as well as vegetable fat. They are also present in the blood to enable the bidirectional transference of adipose fat and blood glucose from the liver, and are a major component of human skin oils (Wikipedia). De novo biosynthesis of triglycerides is also known as the phosphatidic acid pathway, and it is mainly associated with the liver and adipose tissue. All membrane-localized enzymes are coloured dark green in the image. First, dihydroxyacetone phosphate (or glycerone phosphate) from glycolysis is used by the cytosolic enzyme glycerol-3-phosphate dehydrogenase [NAD(+)] to synthesize sn-glycerol 3-phosphate. Second, the mitochondrial outer membrane enzyme glycerol-3-phosphate acyltransferase esterifies an acyl-group to the sn-1 position of sn-glycerol 3-phosphate to form 1-acyl-sn-glycerol 3-phosphate (lysophosphatidic acid or LPA). The next three steps are localized to the endoplasmic reticulum membrane. The enzyme 1-acyl-sn-glycerol-3-phosphate acyltransferase converts LPA into phosphatidic acid (1,2-diacyl-sn-glycerol 3-phosphate) by esterifying an acyl-group to the sn-2 position of the glycerol backbone. Next, magnesium-dependent phosphatidate phosphatase catalyzes the conversion of phosphatidic acid into diacylglycerol. Last, the enzyme diacylglycerol O-acyltransferase synthesizes triacylglycerol from diacylglycerol and a fatty acyl-CoA.

## Proteins
Glycerol-3-phosphate dehydrogenase [NAD(+)], cytoplasmic (GPD1, Q5EA88); Dihydroxyacetone phosphate acyltransferase (GNPAT, A4IF87); Lipin 1 (LPIN1, E1BPE8); Diacylglycerol O-acyltransferase 1 (DGAT1, Q8MK44); 1-acyl-sn-glycerol-3-phosphate acyltransferase alpha (AGPAT1, Q95JH2)

## Metabolites
Coenzyme A; DG(10:0/15:0/0:0); Decanoyl-CoA; Dihydroxyacetone phosphate; Glycerol 3-phosphate; Hydrogen Ion; Isotetracosanoyl-CoA; LPA(10:0/0:0); NAD; NADH; PA(10:0/15:0); Pentadecanoyl-CoA; Phosphate; TG(10:0/15:0/i-24:0); Water

## Reactions
1. NADH + Dihydroxyacetone phosphate + Hydrogen Ion => NAD + Glycerol 3-phosphate; catalyst: Glycerol-3-phosphate dehydrogenase [NAD(+)], cytoplasmic (GPD1)
2. Decanoyl-CoA + Glycerol 3-phosphate => Coenzyme A + LPA(10:0/0:0); catalyst: Dihydroxyacetone phosphate acyltransferase (GNPAT)
3. Transport: LPA(10:0/0:0) [Mitochondrial Outer Membrane] => LPA(10:0/0:0) [Endoplasmic Reticulum Membrane]
4. LPA(10:0/0:0) + Pentadecanoyl-CoA => Coenzyme A + PA(10:0/15:0); catalyst: 1-acyl-sn-glycerol-3-phosphate acyltransferase alpha (AGPAT1)
5. PA(10:0/15:0) + Water => DG(10:0/15:0/0:0) + Phosphate; catalyst: Lipin 1 (LPIN1)
6. Isotetracosanoyl-CoA + DG(10:0/15:0/0:0) => Coenzyme A + TG(10:0/15:0/i-24:0); catalyst: Diacylglycerol O-acyltransferase 1 (DGAT1)

## Linked pathways
Glycolysis via Dihydroxyacetone phosphate